Pyrimidine metabolism in Vibrio cholerae IEC224
Subsystem of Path2Models BMID000000141423, a genome-scale metabolic model of Vibrio cholerae IEC224. It holds 70 reactions and 53 genes.
The model assigns no subsystems; reactions are grouped by the KEGG pathway of their KEGG reaction, so a group may be only a fragment of its pathway. Arrows are two-way because the pipeline did not curate directions.

reaction | equation | compartment | EC | gene rule | PMID
MNXR56029_i: ATP:UMP phosphotransferase | UDP + ADP ⇌ ATP + UMP(2-) | intracellular | 2.7.4.14, 2.7.4.22, 2.7.4.25, 2.7.4.4 | O3Y_10865 or O3Y_09280 | -
MNXR56037_i: UMP:diphosphate phospho-alpha-D-ribosyltransferase | uracil + 5-phosphoribosyl diphosphate ⇌ diphosphate(3-) + UMP(2-) | intracellular | 2.4.2.9 | O3Y_10705 | -
MNXR55810_i: Orotidine-5'-phosphate:diphosphate phospho-alpha-D-ribosyl-transferase | orotate + 5-phosphoribosyl diphosphate ⇌ diphosphate(3-) + orotidine 5'-phosphate(3-) | intracellular | 2.4.2.10 | O3Y_00965 | -
MNXR3967_i: orotidine-5'-phosphate carboxy-lyase (UMP-forming) | H(+) + orotidine 5'-phosphate(3-) ⇌ CO(2) + UMP(2-) | intracellular | 4.1.1.23 | O3Y_09255 | -
MNXR5306_i: ATP:uridine 5'-phosphotransferase | H(+) + ADP + UMP(2-) ⇌ uridine + ATP | intracellular | 2.7.1.48 | O3Y_04815 | -
MNXR59210_i: UTP:uridine 5'-phosphotransferase | 2 H(+) + UDP + UMP(2-) ⇌ UTP (3-) + uridine | intracellular | 2.7.1.48 | O3Y_04815 | -
MNXR56043_i: GTP:uridine 5'-phosphotransferase | H(+) + uridine + GTP ⇌ H(+) + GDP(2-) + UMP(2-) | intracellular | 2.7.1.48 | O3Y_04815 | -
MNXR55181_i: GTP:cytidine 5'-phosphotransferase | H(+) + cytidine + GTP ⇌ H(+) + GDP(2-) + CMP | intracellular | 2.7.1.-, 2.7.1.48 | O3Y_04815 | -
MNXR56044_i: ITP:uridine 5'-phosphotransferase | 2 H(+) + UMP(2-) + IDP ⇌ uridine + ITP(3-) | intracellular | 2.7.1.48 | O3Y_04815 | -
MNXR59209_i: ITP:cytidine 5'-phosphotransferase | 2 H(+) + CMP + IDP ⇌ cytidine + ITP(3-) | intracellular | 2.7.1.48 | O3Y_04815 | -
MNXR1376_i: ATP:cytidine 5'-phosphotransferase | H(+) + CMP + ADP ⇌ ATP + cytidine | intracellular | 2.7.1.-, 2.7.1.48, 2.7.1.76 | O3Y_04815 | -
MNXR59163_i: UTP:cytidine 5'-phosphotransferase | 2 H(+) + UDP + CMP ⇌ UTP (3-) + cytidine | intracellular | 2.7.1.48 | O3Y_04815 | -
MNXR59265_i: dATP:cytidine 5'-phosphotransferase | H(+) + CMP + dADP ⇌ dATP + cytidine | intracellular | 2.7.1.48 | O3Y_04815 | -
MNXR59318_i: dGTP:cytidine 5'-phosphotransferase | 2 H(+) + CMP + dGDP ⇌ cytidine + dGTP(3-) | intracellular | 2.7.1.48 | O3Y_04815 | -
MNXR59319_i: dTTP:cytidine 5'-phosphotransferase | 2 H(+) + dTDP + CMP ⇌ cytidine + dTTP(3-) | intracellular | 2.7.1.48 | O3Y_04815 | -
MNXR59359_i: dCTP:cytidine 5'-phosphotransferase | 2 H(+) + CMP + dCDP ⇌ cytidine + dCTP(3-) | intracellular | 2.7.1.48 | O3Y_04815 | -
MNXR59360_i: dUTP:cytidine 5'-phosphotransferase | 2 H(+) + CMP + dUDP ⇌ cytidine + dUTP(3-) | intracellular | 2.7.1.48 | O3Y_04815 | -
MNXR3877_i: Cytidine-5'-monophosphate phosphohydrolase | H2O + CMP ⇌ cytidine + phosphate | intracellular | 3.1.3.1, 3.1.3.2, 3.1.3.5 | O3Y_02510 or O3Y_09555 or O3Y_10460 or O3Y_16103 | -
MNXR1374_i: Cytidine aminohydrolase | H(+) + H2O + cytidine ⇌ NH4(+) + uridine | intracellular | 3.5.4.5 | O3Y_05730 | -
MNXR1317_i: UTP:ammonia ligase (ADP-forming) | 2 H(+) + CTP(3-) + ADP + phosphate ⇌ UTP (3-) + NH4(+) + ATP | intracellular | 6.3.4.2 | O3Y_11735 | -
MNXR1461_i: dCMP aminohydrolase | H(+) + H2O + dCMP(2-) ⇌ NH4(+) + dUMP | intracellular | 3.5.4.12, 3.5.4.14 | O3Y_17443 | -
MNXR56041_i: ATP:dUMP phosphotransferase | dUDP + ADP ⇌ dUMP + ATP | intracellular | 2.7.4.14, 2.7.4.22, 2.7.4.25, 2.7.4.4, 2.7.4.9, 2.7.4.- | O3Y_09740 | -
MNXR1812_i: ATP:deoxyuridine 5'-phosphotransferase | H(+) + dUMP + ADP ⇌ ATP + 2'-deoxyuridine | intracellular | 2.7.1.21, 2.7.1.76 | O3Y_05445 | -
MNXR1478_i: Deoxycytidine aminohydrolase | H(+) + H2O + 2'-deoxycytidine ⇌ NH4(+) + 2'-deoxyuridine | intracellular | 3.5.4.14, 3.5.4.5 | O3Y_05730 | -
MNXR1813_i: deoxyuridine:orthophosphate 2-deoxy-D-ribosyltransferase | 2'-deoxyuridine + phosphate ⇌ uracil + 2-deoxy-alpha-D-ribose 1-phosphate(2-) | intracellular | 2.4.2.1, 2.4.2.2, 2.4.2.23, 2.4.2.4 | O3Y_11250 or O3Y_13738 or O3Y_11260 | -
MNXR5093_i: thymidine:phosphate deoxy-alpha-D-ribosyltransferase | thymidine + phosphate ⇌ thymine + 2-deoxy-alpha-D-ribose 1-phosphate(2-) | intracellular | 2.4.2.2, 2.4.2.4 | O3Y_11260 | -
MNXR4548_i: Uridine:phosphate alpha-D-ribosyltransferase | uridine + phosphate ⇌ uracil + alpha-D-ribose 1-phosphate(2-) | intracellular | 2.4.2.2, 2.4.2.3 | O3Y_04790 or O3Y_14108 | -
MNXR5095_i: 5,10-Methylenetetrahydrofolate:dUMP C-methyltransferase | (6R)-5,10-methylenetetrahydrofolate + dUMP ⇌ dTMP + dihydrofolate(2-) | intracellular | 2.1.1.45 | O3Y_03155 | -
MNXR55303_i: ATP:dTMP phosphotransferase | dTDP + ADP ⇌ dTMP + ATP | intracellular | 2.7.4.12, 2.7.4.9 | O3Y_09740 | -
MNXR3878_i: Thymidylate 5'-phosphohydrolase | H2O + dTMP ⇌ thymidine + phosphate | intracellular | 3.1.3.35, 3.1.3.5 | O3Y_02510 or O3Y_09555 or O3Y_10460 or O3Y_16103 | -
MNXR5091_i: ATP:thymidine 5'-phosphotransferase | H(+) + dTMP + ADP ⇌ ATP + thymidine | intracellular | 2.7.1.21 | O3Y_05445 | -
MNXR1816_i: dUTP nucleotidohydrolase | H2O + dUTP(3-) ⇌ H(+) + diphosphate(3-) + dUMP | intracellular | 3.6.1.19, 3.6.1.23 | O3Y_02115 | -
MNXR59158_i: UTP:RNA uridylyltransferase | diphosphate(3-) + A 3'-phosphopolynucleotide ⇌ UTP (3-) + A 3'-phosphopolynucleotide | intracellular | 2.7.7.48, 2.7.7.52, 2.7.7.6 | O3Y_01510 or O3Y_01515 or O3Y_12305 or O3Y_12960 | -
MNXR59153_i: polyribonucleotide:phosphate uridylyltransferase | UDP + A 3'-phosphopolynucleotide ⇌ A 3'-phosphopolynucleotide + phosphate | intracellular | 2.7.7.8 | O3Y_03020 | -
MNXR59157_i: CTP:RNA cytidylyltransferase (DNA-directed) | A 3'-phosphopolynucleotide + CTP(3-) ⇌ diphosphate(3-) + A 3'-phosphopolynucleotide | intracellular | 2.7.7.48, 2.7.7.6 | O3Y_01510 or O3Y_01515 or O3Y_12305 or O3Y_12960 | -
MNXR59155_i: polyribonucleotide:phosphate cytidylyltransferase | CDP + A 3'-phosphopolynucleotide ⇌ A 3'-phosphopolynucleotide + phosphate | intracellular | 2.7.7.8 | O3Y_03020 | -
MNXR14584_i: Deoxycytidine triphosphate:DNA deoxynucleotidyltransferase (DNA-directed) | diphosphate(3-) + DNA ⇌ dCTP(3-) + DNA | intracellular | 2.7.7.7 | O3Y_00055 or O3Y_00490 or O3Y_01390 or O3Y_03065 or O3Y_04430 or O3Y_04895 or O3Y_06005 or O3Y_07195 or O3Y_09735 or O3Y_10745 or O3Y_10800 or O3Y_11980 | -
MNXR59354_i: dCTP:uridine 5'-phosphotransferase | 2 H(+) + dCDP + UMP(2-) ⇌ uridine + dCTP(3-) | intracellular | 2.7.1.48 | O3Y_04815 | -
MNXR4649_i: 2'-Deoxyuridine 5'-triphosphate:oxydized-thioredoxin 2'-oxidoreductase | thioredoxin + CTP(3-) ⇌ thioredoxin disulfide + H2O + dCTP(3-) | intracellular | 1.17.4.2 | O3Y_15938 | -
MNXR55764_i: ATP:dCDP phosphotransferase | H(+) + ATP + dCDP ⇌ dCTP(3-) + ADP | intracellular | 2.7.4.6 | O3Y_03515 | -
MNXR55892_i: 2'-Deoxyuridine 5'-diphosphate:oxidized-thioredoxin 2'-oxidoreductase | thioredoxin + UDP ⇌ thioredoxin disulfide + H2O + dUDP | intracellular | 1.17.4.1 | O3Y_05830 or O3Y_05835 | -
MNXR59355_i: dUTP:uridine 5'-phosphotransferase | 2 H(+) + dUDP + UMP(2-) ⇌ uridine + dUTP(3-) | intracellular | 2.7.1.48 | O3Y_04815 | -
MNXR4651_i: 2'-Deoxyuridine 5'-triphosphate:oxydized-thioredoxin 2'-oxidoreductase | thioredoxin disulfide + H2O + dUTP(3-) ⇌ UTP (3-) + thioredoxin | intracellular | 1.17.4.2 | O3Y_15938 | -
MNXR5117_i: NADPH:oxidized-thioredoxin oxidoreductase | H(+) + thioredoxin disulfide + NADPH ⇌ thioredoxin + NADP(+) | intracellular | 1.6.4.5, 1.8.1.9 | O3Y_05515 | -
MNXR55890_i: 2'-Deoxycytidine diphosphate:oxidized-thioredoxin 2'-oxidoreductase | thioredoxin + CDP ⇌ thioredoxin disulfide + H2O + dCDP | intracellular | 1.17.4.1 | O3Y_05830 or O3Y_05835 | -
MNXR55188_i: ATP:dCMP phosphotransferase | dCDP + ADP ⇌ dCMP(2-) + ATP | intracellular | 2.7.4.14, 2.7.4.25, 2.7.4.- | O3Y_09280 | -
MNXR3876_i: 2'-Deoxycytidine 5'-monophosphate phosphohydrolase | H2O + dCMP(2-) ⇌ 2'-deoxycytidine + phosphate | intracellular | 3.1.3.-, 3.1.3.5 | O3Y_02510 or O3Y_09555 or O3Y_10460 or O3Y_16103 | -
MNXR55753_i: dCDP nucleotidohydrolase | H2O + dCDP ⇌ H(+) + dCMP(2-) + phosphate | intracellular | 3.6.1.12, 3.6.1.15, 3.6.1.19, 3.6.1.6, 3.6.1.9 | O3Y_09280 | -
MNXR55759_i: ATP:UDP phosphotransferase | H(+) + UDP + ATP ⇌ UTP (3-) + ADP | intracellular | 2.7.4.6 | O3Y_03515 | -
MNXR32700_i: UTP:L-glutamine amido-ligase (ADP-forming) | 2 H(+) + CTP(3-) + ADP + L-glutamate + phosphate ⇌ UTP (3-) + H2O + ATP + L-glutamine zwitterion | intracellular | 6.3.4.2 | O3Y_11735 | -
MNXR33037_i: hydrogen-carbonate:L-glutamine amido-ligase (ADP-forming, carbamate-phosphorylating) | H2O + 2 ATP + L-glutamine zwitterion + bicarbonate ⇌ 2 H(+) + carbamoyl phosphate(2-) + 2 ADP + L-glutamate + phosphate | intracellular | 6.3.5.5 | O3Y_11445 or O3Y_11450 | -
MNXR856_i: carbamoyl-phosphate:L-aspartate carbamoyltransferase | H(+) + N-carbamoyl-L-aspartate(2-) + phosphate ⇌ carbamoyl phosphate(2-) + L-aspartate(1-) | intracellular | 2.1.3.2 | O3Y_12025 or O3Y_12030 | -
MNXR3903_i: Uridine triphosphate pyrophosphohydrolase | H(+) + diphosphate(3-) + UMP(2-) ⇌ UTP (3-) + H2O | intracellular | 3.1.3.31, 3.1.4.1, 3.6.1.19, 3.6.1.23, 3.6.1.8, 3.6.1.9 | O3Y_11745 or O3Y_02115 | -
MNXR55763_i: ATP:dUDP phosphotransferase | H(+) + ATP + dUDP ⇌ dUTP(3-) + ADP | intracellular | 2.7.4.6 | O3Y_03515 | -
MNXR59266_i: dATP:uridine 5'-phosphotransferase | H(+) + dADP + UMP(2-) ⇌ dATP + uridine | intracellular | 2.7.1.48 | O3Y_04815 | -
MNXR59295_i: dGTP:uridine 5'-phosphotransferase | 2 H(+) + dGDP + UMP(2-) ⇌ uridine + dGTP(3-) | intracellular | 2.7.1.48 | O3Y_04815 | -
MNXR59320_i: dTTP:uridine 5'-phosphotransferase | 2 H(+) + dTDP + UMP(2-) ⇌ uridine + dTTP(3-) | intracellular | 2.7.1.48 | O3Y_04815 | -
MNXR14585_i: deoxythymidine triphosphate:DNA deoxynucleotidyltransferase (DNA-directed) | diphosphate(3-) + DNA ⇌ dTTP(3-) + DNA | intracellular | 2.7.7.7 | O3Y_00055 or O3Y_00490 or O3Y_01390 or O3Y_03065 or O3Y_04430 or O3Y_04895 or O3Y_06005 or O3Y_07195 or O3Y_09735 or O3Y_10745 or O3Y_10800 or O3Y_11980 | -
MNXR55761_i: ATP:dTDP phosphotransferase | H(+) + dTDP + ATP ⇌ dTTP(3-) + ADP | intracellular | 2.7.4.6 | O3Y_03515 | -
MNXR3875_i: Uridine 5'-monophosphate phosphohydrolase | H2O + UMP(2-) ⇌ uridine + phosphate | intracellular | 3.1.3.1, 3.1.3.2, 3.1.3.25, 3.1.3.31, 3.1.3.5, 3.1.4.16 | O3Y_02510 or O3Y_09555 or O3Y_10460 or O3Y_16103 | -
MNXR3899_i: CTP diphosphohydrolase (diphosphate-forming) | H2O + CTP(3-) ⇌ H(+) + diphosphate(3-) + CMP | intracellular | 3.6.1.-, 3.6.1.19, 3.6.1.8 | O3Y_11745 | -
MNXR39729_i: UDP-glucose glucophosphohydrolase | H2O + UDP-D-glucose(2-) ⇌ 2 H(+) + UMP(2-) + alpha-D-glucose 1-phosphate(2-) | intracellular | 3.6.1.45, 3.6.1.8, 3.6.1.9 | O3Y_11745 | -
MNXR9364_i: (S)-dihydroorotate:fumarate oxidoreductase | orotate + succinate(2-) ⇌ (S)-dihydroorotate + fumarate(2-) | intracellular | 1.3.98.1 | O3Y_06945 | -
MNXR1576_i: (S)-dihydroorotate amidohydrolase | H2O + (S)-dihydroorotate ⇌ H(+) + N-carbamoyl-L-aspartate(2-) | intracellular | 3.5.2.3 | O3Y_17833 | -
MNXR59294_i: (S)-dihydroorotate:quinone oxidoreductase | orotate + a quinol ⇌ a quinone + (S)-dihydroorotate | intracellular | 1.3.5.2 | O3Y_06945 | -
MNXR5700_i: (S)-dihydroorotate:NAD+ oxidoreductase | H(+) + NADH(2-) + orotate ⇌ (S)-dihydroorotate + NAD(+) | intracellular | 1.3.1.14, 1.3.3.2, 1.3.99.11 | O3Y_06945 | -
MNXR55760_i: ATP:CDP phosphotransferase | H(+) + CDP + ATP ⇌ CTP(3-) + ADP | intracellular | 2.7.4.3, 2.7.4.6 | O3Y_03515 | -
MNXR55182_i: ATP:CMP phosphotransferase | CDP + ADP ⇌ ATP + CMP | intracellular | 2.7.4.14, 2.7.4.25, 2.7.4.3 | O3Y_09280 | -
MNXR34_i: 2',3'-Cyclic UMP 3'-nucleotidohydrolase | H2O + 2',3'-cyclic UMP ⇌ H(+) + 3'-UMP | intracellular | 3.1.4.16 | O3Y_11570 or O3Y_12260 | -
MNXR35_i: 2',3'-Cyclic CMP 3'-nucleotidohydrolase | H2O + 2',3'-cyclic CMP ⇌ H(+) + 3'-CMP | intracellular | 3.1.4.16 | O3Y_11570 or O3Y_12260 | -

Genes: O3Y_05830, O3Y_05835, O3Y_10865, O3Y_09280, O3Y_11445, O3Y_11450, O3Y_12025, O3Y_12030, O3Y_17833, O3Y_06945, O3Y_00965, O3Y_03020, O3Y_01510, O3Y_01515, O3Y_12305, O3Y_12960, O3Y_03515, O3Y_11735, O3Y_10705, O3Y_04815, O3Y_02510, O3Y_09555, O3Y_10460, O3Y_16103, O3Y_04790, O3Y_14108, O3Y_05730, O3Y_05515, O3Y_15938, O3Y_00055, O3Y_00490, O3Y_01390, O3Y_03065, O3Y_04430, O3Y_04895, O3Y_06005, O3Y_07195, O3Y_09735, O3Y_10745, O3Y_10800, O3Y_11980, O3Y_17443, O3Y_09740, O3Y_05445, O3Y_11250, O3Y_13738, O3Y_11260, O3Y_03155, O3Y_09255, O3Y_11745, O3Y_02115, O3Y_11570, O3Y_12260